kegg_model (ArnaudBelcour/kegg2bipartitegraph): beta-Oxidation, peroxisome, tri/dihydroxycholestanoyl-CoA => choloyl/chenodeoxycholoyl-CoA
Organism: an organism or community that the file does not name
8 reactions and 3 genes.

reaction | equation | compartment | EC | gene rule | PMID
(25S)-3alpha,7alpha,12alpha-trihydroxy-5beta-cholestan-26-oyl-CoA:acceptor 24,25-oxidoreductase | (25S)-3alpha,7alpha,12alpha-Trihydroxy-5beta-cholestan-26-oyl-CoA + Acceptor => (24E)-3alpha,7alpha,12alpha-Trihydroxy-5beta-cholest-24-enoyl-CoA + Reduced acceptor | cytosol | - | K10214 | -
3alpha,7alpha,12alpha-trihydroxy-5beta-cholanoyl-CoA:propanoyl-CoA C-acyltransferase; | Propanoyl-CoA + Choloyl-CoA => CoA + 3alpha,7alpha,12alpha-Trihydroxy-5beta-24-oxocholestanoyl-CoA | cytosol | - | K08764 | -
(24R,25R)-3alpha,7alpha,12alpha,24-tetrahydroxy-5beta-cholestanoyl-CoA:NAD+ oxidoreductase | (24R,25R)-3alpha,7alpha,12alpha,24-Tetrahydroxy-5beta-cholestanoyl-CoA + NAD+ => 3alpha,7alpha,12alpha-Trihydroxy-5beta-24-oxocholestanoyl-CoA + NADH + H+ | cytosol | - | K12405 | -
propanoyl-CoA:acetyl-CoA C-acyltransferase; | Propanoyl-CoA + Chenodeoxycholoyl-CoA => CoA + 3alpha,7alpha-Dihydroxy-5beta-24-oxocholestanoyl-CoA | cytosol | - | K08764 | -
(24R,25R)-3alpha,7alpha,12alpha,24-tetrahydroxy-5beta-cholestanoyl-CoA hydro-lyase [(24E)-3alpha,7alpha,12alpha-trihydroxy-5beta-cholest-24-enoyl-CoA-forming] | (24R,25R)-3alpha,7alpha,12alpha,24-Tetrahydroxy-5beta-cholestanoyl-CoA => (24E)-3alpha,7alpha,12alpha-Trihydroxy-5beta-cholest-24-enoyl-CoA + H2O | cytosol | - | K12405 | -
(25S)-3alpha,7alpha-dihydroxy-5beta-cholestanoyl-CoA:acceptor 24,25-oxidoreductase | (25S)-3alpha,7alpha-Dihydroxy-5beta-cholestanoyl-CoA + Acceptor => (24E)-3alpha,7alpha-Dihydroxy-5beta-cholest-24-enoyl-CoA + Reduced acceptor | cytosol | - | K10214 | -
(24R,25R)-3alpha,7alpha,24-trihydroxy-5beta-cholestanoyl-CoA hydro-lyase [(24E)-3alpha,7alpha-dihydroxy-5beta-cholest-24-enoyl-CoA-forming] | (24E)-3alpha,7alpha-Dihydroxy-5beta-cholest-24-enoyl-CoA + H2O => (24R,25R)-3alpha,7alpha,24-Trihydroxy-5beta-cholestanoyl-CoA | cytosol | - | K12405 | -
(24R,25R)-3alpha,7alpha,24-trihydroxy-5beta-cholestanoyl-CoA:NAD+ oxidoreductase | (24R,25R)-3alpha,7alpha,24-Trihydroxy-5beta-cholestanoyl-CoA + NAD+ => 3alpha,7alpha-Dihydroxy-5beta-24-oxocholestanoyl-CoA + NADH + H+ | cytosol | - | K12405 | -